# Biosynthesis of amino acids - Heyndrickxia coagulans DSM 1 = ATCC 7050
KEGG pathway bcoa01230
Organism: Heyndrickxia coagulans DSM 1 = ATCC 7050 (Prokaryotes > Bacteria > Bacilli > Heyndrickxia)
The steps and any description are KEGG's general ones. This genome's genes are matched to them by orthology.
Class: Pathway map

This map presents a modular architecture of the biosynthesis pathways of twenty amino acids, which may be viewed as consisting of the core part and its extensions. The core part is the KEGG module for conversion of three-carbon compounds from glyceraldehyde-3P to pyruvate, together with the pathways around serine and glycine. This KEGG module is the most conserved one in the KEGG MODULE database and is found in almost all the completely sequenced genomes. The extensions are the pathways containing the reaction modules RM001, RM033, RM032, and RM002 for biosynthesis of branched-chain amino acids (left) and basic amino acids (bottom), and the pathways for biosynthesis of histidine and aromatic amino acids (top right). It is interesting to note that the so-called essential amino acids that cannot be synthesized in human and other organisms generally appear in these extensions. Furthermore, the bottom extension of basic amino acids appears to be most divergent containing multiple pathways for lysine biosynthesis and multiple gene sets for arginine biosynthesis.

## Valine/isoleucine biosynthesis, pyruvate => valine / 2-oxobutanoate => isoleucine (module M00019, complete in this genome)
(1) Pyruvate => (S)-2-Acetolactate. (S)-2-Acetolactate + CO2 <=> 2 Pyruvate (R00226, EC 2.2.1.6). Catalysed by acetolactate synthase I/II/III large subunit: alsS (BF29_1454), ilvB (BF29_1510); acetolactate synthase I/III small subunit: ilvN (BF29_1509).
(2) (S)-2-Acetolactate <=> 3-Hydroxy-3-methyl-2-oxobutanoic acid (R05071, EC 1.1.1.86). Catalysed by ketol-acid reductoisomerase: ilvC (BF29_1508).
(3) 3-Hydroxy-3-methyl-2-oxobutanoic acid => (R)-2,3-Dihydroxy-3-methylbutanoate. (R)-2,3-Dihydroxy-3-methylbutanoate + NADP+ <=> 3-Hydroxy-3-methyl-2-oxobutanoic acid + NADPH + H+ (R04440, EC 1.1.1.86). Catalysed by ketol-acid reductoisomerase: ilvC.
* Alternative to steps 2-3: (S)-2-Acetolactate => (R)-2,3-Dihydroxy-3-methylbutanoate. (R)-2,3-Dihydroxy-3-methylbutanoate + NADP+ <=> (S)-2-Acetolactate + NADPH + H+ (R04439, EC 1.1.1.86). Catalysed by ketol-acid reductoisomerase: ilvC.
(4) (R)-2,3-Dihydroxy-3-methylbutanoate => 3-Methyl-2-oxobutanoic acid. (R)-2,3-Dihydroxy-3-methylbutanoate <=> 3-Methyl-2-oxobutanoic acid + H2O (R04441, EC 4.2.1.9). Catalysed by dihydroxy-acid dehydratase: ilvD (BF29_1511).
(5) 3-Methyl-2-oxobutanoic acid <=> L-Valine. L-Valine + 2-Oxoglutarate <=> 3-Methyl-2-oxobutanoic acid + L-Glutamate (R01214, EC 2.6.1.42). Catalysed by branched-chain amino acid aminotransferase: ilvE (BF29_2164).
(6) New starting compound: 2-Oxobutanoate => (S)-2-Aceto-2-hydroxybutanoate. Pyruvate + 2-Oxobutanoate <=> (S)-2-Aceto-2-hydroxybutanoate + CO2 (R08648, EC 2.2.1.6). Catalysed by acetolactate synthase I/II/III large subunit: alsS, ilvB; acetolactate synthase I/III small subunit: ilvN.
(7) (S)-2-Aceto-2-hydroxybutanoate <=> (R)-3-Hydroxy-3-methyl-2-oxopentanoate (R05069, EC 1.1.1.86). Catalysed by ketol-acid reductoisomerase: ilvC.
(8) (R)-3-Hydroxy-3-methyl-2-oxopentanoate => (R)-2,3-Dihydroxy-3-methylpentanoate. (R)-2,3-Dihydroxy-3-methylpentanoate + NADP+ <=> (R)-3-Hydroxy-3-methyl-2-oxopentanoate + NADPH + H+ (R05068, EC 1.1.1.86). Catalysed by ketol-acid reductoisomerase: ilvC.
(9) (R)-2,3-Dihydroxy-3-methylpentanoate => (S)-3-Methyl-2-oxopentanoic acid. (R)-2,3-Dihydroxy-3-methylpentanoate <=> (S)-3-Methyl-2-oxopentanoic acid + H2O (R05070, EC 4.2.1.9). Catalysed by dihydroxy-acid dehydratase: ilvD.
(10) (S)-3-Methyl-2-oxopentanoic acid <=> L-Isoleucine. L-Isoleucine + 2-Oxoglutarate <=> (S)-3-Methyl-2-oxopentanoic acid + L-Glutamate (R02199, EC 2.6.1.42). Catalysed by branched-chain amino acid aminotransferase: ilvE.

## Lysine biosynthesis, acetyl-DAP pathway, aspartate => lysine (module M00525, complete in this genome)
(1) L-Aspartate => 4-Phospho-L-aspartate. ATP + L-Aspartate <=> ADP + 4-Phospho-L-aspartate (R00480, EC 2.7.2.4). Catalysed by aspartate kinase: BF29_217, BF29_991.
(2) 4-Phospho-L-aspartate => L-Aspartate 4-semialdehyde. L-Aspartate 4-semialdehyde + Orthophosphate + NADP+ <=> 4-Phospho-L-aspartate + NADPH + H+ (R02291, EC 1.2.1.11). Catalysed by aspartate-semialdehyde dehydrogenase: asd (BF29_216).
(3) L-Aspartate 4-semialdehyde => (2S,4S)-4-Hydroxy-2,3,4,5-tetrahydrodipicolinate. L-Aspartate 4-semialdehyde + Pyruvate <=> (2S,4S)-4-Hydroxy-2,3,4,5-tetrahydrodipicolinate + H2O (R10147, EC 4.3.3.7). Catalysed by 4-hydroxy-tetrahydrodipicolinate synthase: dapA (BF29_218).
(4) (2S,4S)-4-Hydroxy-2,3,4,5-tetrahydrodipicolinate => 2,3,4,5-Tetrahydrodipicolinate. 2,3,4,5-Tetrahydrodipicolinate + NAD+ + H2O <=> (2S,4S)-4-Hydroxy-2,3,4,5-tetrahydrodipicolinate + NADH + H+ (R04198, EC 1.17.1.8). Catalysed by 4-hydroxy-tetrahydrodipicolinate reductase: dapB (BF29_587). Alternatively: 2,3,4,5-Tetrahydrodipicolinate + NADP+ + H2O <=> (2S,4S)-4-Hydroxy-2,3,4,5-tetrahydrodipicolinate + NADPH + H+ (R04199, EC 1.17.1.8). Catalysed by 4-hydroxy-tetrahydrodipicolinate reductase: dapB.
(5) 2,3,4,5-Tetrahydrodipicolinate => N-Acetyl-L-2-amino-6-oxopimelate. 2,3,4,5-Tetrahydrodipicolinate + Acetyl-CoA + H2O <=> N-Acetyl-L-2-amino-6-oxopimelate + CoA (R04364, EC 2.3.1.89). Catalysed by tetrahydrodipicolinate N-acetyltransferase: dapD (BF29_1).
(6) N-Acetyl-L-2-amino-6-oxopimelate => N6-Acetyl-LL-2,6-diaminoheptanedioate. N6-Acetyl-LL-2,6-diaminoheptanedioate + 2-Oxoglutarate <=> N-Acetyl-L-2-amino-6-oxopimelate + L-Glutamate (R04467, EC 2.6.1.-). Catalysed by aminotransferase: BF29_3460.
(7) N6-Acetyl-LL-2,6-diaminoheptanedioate => LL-2,6-Diaminoheptanedioate. N6-Acetyl-LL-2,6-diaminoheptanedioate + H2O <=> Acetate + LL-2,6-Diaminoheptanedioate (R02733, EC 3.5.1.47). Catalysed by N-acetyldiaminopimelate deacetylase: BF29_2.
(8) LL-2,6-Diaminoheptanedioate <=> meso-2,6-Diaminoheptanedioate (R02735, EC 5.1.1.7). Catalysed by diaminopimelate epimerase: dapF (BF29_288).
(9) meso-2,6-Diaminoheptanedioate => L-Lysine. meso-2,6-Diaminoheptanedioate <=> L-Lysine + CO2 (R00451, EC 4.1.1.20). Catalysed by diaminopimelate decarboxylase: lysA (BF29_655).

## Methionine biosynthesis, aspartate => homoserine => methionine (module M00017, complete in this genome)
(1) L-Aspartate => 4-Phospho-L-aspartate. Reaction R00480 (BF29_217, BF29_991), as in step 1 of module M00525.
(2) 4-Phospho-L-aspartate => L-Aspartate 4-semialdehyde. Reaction R02291 (asd), as in step 2 of module M00525.
(3) L-Aspartate 4-semialdehyde => L-Homoserine. L-Homoserine + NAD+ <=> L-Aspartate 4-semialdehyde + NADH + H+ (R01773, EC 1.1.1.3). Catalysed by homoserine dehydrogenase: BF29_3063, BF29_3213. Alternatively: L-Homoserine + NADP+ <=> L-Aspartate 4-semialdehyde + NADPH + H+ (R01775, EC 1.1.1.3). Catalysed by homoserine dehydrogenase: BF29_3063, BF29_3213.
(4) L-Homoserine => O-Succinyl-L-homoserine. Succinyl-CoA + L-Homoserine <=> CoA + O-Succinyl-L-homoserine (R01777, EC 2.3.1.46). Catalysed by homoserine O-succinyltransferase/O-acetyltransferase: metA (BF29_3150).
(5) O-Succinyl-L-homoserine => L-Cystathionine. O-Succinyl-L-homoserine + L-Cysteine <=> L-Cystathionine + Succinate (R03260, EC 2.5.1.48). Catalysed by cystathionine gamma-synthase: BF29_3010.
(6) From the product of step 3: L-Homoserine => O-Phospho-L-homoserine. ATP + L-Homoserine <=> ADP + O-Phospho-L-homoserine (R01771, EC 2.7.1.39). Catalysed by homoserine kinase: thrB (BF29_3061).
(7) O-Phospho-L-homoserine => L-Cystathionine. Reaction R13363. No gene is listed for this step.
(8) L-Cystathionine => L-Homocysteine. L-Cystathionine + H2O <=> L-Homocysteine + Ammonia + Pyruvate (R01286, EC 4.4.1.13). Catalysed by cysteine-S-conjugate beta-lyase: BF29_3011; cysteine-S-conjugate beta-lyase: patB (BF29_2759).
(9) L-Homocysteine => L-Methionine. 5-Methyltetrahydrofolate + L-Homocysteine <=> Tetrahydrofolate + L-Methionine (R00946, EC 2.1.1.13). Catalysed by 5-methyltetrahydrofolate--homocysteine methyltransferase: metH (BF29_2839); methionine synthase / methylenetetrahydrofolate reductase (NADH): BF29_2838. Alternatively: 5-Methyltetrahydropteroyltri-L-glutamate + L-Homocysteine <=> Tetrahydropteroyltri-L-glutamate + L-Methionine (R04405, EC 2.1.1.14). Catalysed by 5-methyltetrahydropteroyltriglutamate--homocysteine methyltransferase: metE (BF29_1760).

## Shikimate pathway, phosphoenolpyruvate + erythrose-4P => chorismate (module M00022, complete in this genome)
(1) Phosphoenolpyruvate + D-Erythrose 4-phosphate => 2-Dehydro-3-deoxy-D-arabino-heptonate 7-phosphate. Phosphoenolpyruvate + D-Erythrose 4-phosphate + H2O <=> 2-Dehydro-3-deoxy-D-arabino-heptonate 7-phosphate + Orthophosphate (R01826, EC 2.5.1.54). Catalysed by 3-deoxy-7-phosphoheptulonate synthase / chorismate mutase: aroA (BF29_1102).
(2) 2-Dehydro-3-deoxy-D-arabino-heptonate 7-phosphate => 3-Dehydroquinate. 2-Dehydro-3-deoxy-D-arabino-heptonate 7-phosphate <=> 3-Dehydroquinate + Orthophosphate (R03083, EC 4.2.3.4). Catalysed by 3-dehydroquinate synthase: aroB (BF29_604).
(3) 3-Dehydroquinate => 3-Dehydroshikimate. 3-Dehydroquinate <=> 3-Dehydroshikimate + H2O (R03084, EC 4.2.1.10). Catalysed by 3-dehydroquinate dehydratase II: aroQ (BF29_724).
(4) 3-Dehydroshikimate => Shikimate. Shikimate + NADP+ <=> 3-Dehydroshikimate + NADPH + H+ (R02413, EC 1.1.1.25). Catalysed by shikimate dehydrogenase: aroE (BF29_820).
(5) Shikimate => Shikimate 3-phosphate. ATP + Shikimate <=> ADP + Shikimate 3-phosphate (R02412, EC 2.7.1.71). Catalysed by shikimate kinase: BF29_741.
(6) Shikimate 3-phosphate => 5-O-(1-Carboxyvinyl)-3-phosphoshikimate. Phosphoenolpyruvate + Shikimate 3-phosphate <=> Orthophosphate + 5-O-(1-Carboxyvinyl)-3-phosphoshikimate (R03460, EC 2.5.1.19). Catalysed by 3-phosphoshikimate 1-carboxyvinyltransferase: aroA (BF29_600).
(7) 5-O-(1-Carboxyvinyl)-3-phosphoshikimate => Chorismate. 5-O-(1-Carboxyvinyl)-3-phosphoshikimate <=> Chorismate + Orthophosphate (R01714, EC 4.2.3.5). Catalysed by chorismate synthase: aroC (BF29_605).

## Glycolysis, core module involving three-carbon compounds (module M00002, complete in this genome)
(1) Glycerone phosphate <=> D-Glyceraldehyde 3-phosphate. D-Glyceraldehyde 3-phosphate <=> Glycerone phosphate (R01015, EC 5.3.1.1). Catalysed by triosephosphate isomerase (TIM): tpiA (BF29_1364).
(2) D-Glyceraldehyde 3-phosphate <=> 3-Phospho-D-glyceroyl phosphate. D-Glyceraldehyde 3-phosphate + Orthophosphate + NAD+ <=> 3-Phospho-D-glyceroyl phosphate + NADH + H+ (R01061, EC 1.2.1.12, 1.2.1.59). Catalysed by glyceraldehyde 3-phosphate dehydrogenase (phosphorylating): gap (BF29_1366); glyceraldehyde-3-phosphate dehydrogenase (NAD(P)+) (phosphorylating): gap (BF29_1033). Alternatively: D-Glyceraldehyde 3-phosphate + Orthophosphate + NADP+ <=> 3-Phospho-D-glyceroyl phosphate + NADPH + H+ (R01063, EC 1.2.1.59). Catalysed by glyceraldehyde-3-phosphate dehydrogenase (NAD(P)+) (phosphorylating): gap.
(3) 3-Phospho-D-glyceroyl phosphate <=> 3-Phospho-D-glycerate. ATP + 3-Phospho-D-glycerate <=> ADP + 3-Phospho-D-glyceroyl phosphate (R01512, EC 2.7.2.3). Catalysed by phosphoglycerate kinase: pgk (BF29_1365).
(4) 3-Phospho-D-glycerate <=> 2-Phospho-D-glycerate. 2-Phospho-D-glycerate <=> 3-Phospho-D-glycerate (R01518, EC 5.4.2.11, 5.4.2.12). Catalysed by 2,3-bisphosphoglycerate-dependent phosphoglycerate mutase: BF29_2161, BF29_2218; 2,3-bisphosphoglycerate-independent phosphoglycerate mutase: gpmI (BF29_1363).
(5) 2-Phospho-D-glycerate <=> Phosphoenolpyruvate. 2-Phospho-D-glycerate <=> Phosphoenolpyruvate + H2O (R00658, EC 4.2.1.11). Catalysed by enolase 1/2/3: eno (BF29_1361).
(6) Phosphoenolpyruvate => Pyruvate. ATP + Pyruvate <=> ADP + Phosphoenolpyruvate (R00200, EC 2.7.1.40). Catalysed by pyruvate kinase: pyk (BF29_1044).

## Tryptophan biosynthesis, chorismate => tryptophan (module M00023, complete in this genome)
(1) Chorismate => Anthranilate. Chorismate + Ammonia <=> Anthranilate + Pyruvate + H2O (R00985, EC 4.1.3.27). Catalysed by anthranilate synthase component I: trpE (BF29_1493); anthranilate synthase component II: BF29_1492. Alternatively: Chorismate + L-Glutamine <=> Anthranilate + Pyruvate + L-Glutamate (R00986, EC 4.1.3.27). Catalysed by anthranilate synthase component I: trpE; anthranilate synthase component II: BF29_1492.
(2) Anthranilate => N-(5-Phospho-D-ribosyl)anthranilate. N-(5-Phospho-D-ribosyl)anthranilate + Diphosphate <=> Anthranilate + 5-Phospho-alpha-D-ribose 1-diphosphate (R01073, EC 2.4.2.18). Catalysed by anthranilate phosphoribosyltransferase: trpD (BF29_1491).
(3) N-(5-Phospho-D-ribosyl)anthranilate <=> 1-(2-Carboxyphenylamino)-1-deoxy-D-ribulose 5-phosphate (R03509, EC 5.3.1.24). Catalysed by indole-3-glycerol phosphate synthase / phosphoribosylanthranilate isomerase: BF29_1490.
(4) 1-(2-Carboxyphenylamino)-1-deoxy-D-ribulose 5-phosphate => Indoleglycerol phosphate. 1-(2-Carboxyphenylamino)-1-deoxy-D-ribulose 5-phosphate <=> Indoleglycerol phosphate + CO2 + H2O (R03508, EC 4.1.1.48). Catalysed by indole-3-glycerol phosphate synthase / phosphoribosylanthranilate isomerase: BF29_1490.
(5) Indoleglycerol phosphate => L-Tryptophan. L-Serine + Indoleglycerol phosphate <=> L-Tryptophan + D-Glyceraldehyde 3-phosphate + H2O (R02722, EC 4.2.1.20). Catalysed by tryptophan synthase alpha chain: trpA (BF29_1487); tryptophan synthase beta chain: trpB (BF29_1489).

## Cysteine biosynthesis, methionine => cysteine (module M00609, complete in this genome)
(1) L-Methionine => S-Adenosyl-L-methionine. Orthophosphate + Diphosphate + S-Adenosyl-L-methionine <=> ATP + L-Methionine + H2O (R00177, EC 2.5.1.6). Catalysed by S-adenosylmethionine synthetase: metK (BF29_1140).
(2) S-Adenosyl-L-methionine <=> S-Adenosyl-L-homocysteine (R10404, EC 2.1.1.-). Catalysed by putative AdoMet-dependent methyltransferase: BF29_1575.
(3) S-Adenosyl-L-homocysteine => S-Ribosyl-L-homocysteine. S-Adenosyl-L-homocysteine + H2O <=> S-Ribosyl-L-homocysteine + Adenine (R00194, EC 3.2.2.9). Catalysed by adenosylhomocysteine nucleosidase: mtnN (BF29_843).
(4) S-Ribosyl-L-homocysteine => L-Homocysteine. S-Ribosyl-L-homocysteine <=> (S)-4,5-Dihydroxypentane-2,3-dione + L-Homocysteine (R01291, EC 4.4.1.21). Catalysed by S-ribosylhomocysteine lyase: luxS (BF29_1574).
(5) L-Homocysteine => L-Cystathionine. O-Acetyl-L-serine + L-Homocysteine <=> L-Cystathionine + Acetate (R10305, EC 2.5.1.134). Catalysed by cystathionine beta-synthase (O-acetyl-L-serine): BF29_1573.
(6) L-Cystathionine => L-Cysteine. L-Cystathionine + H2O <=> L-Cysteine + Ammonia + 2-Oxobutanoate (R01001, EC 4.4.1.1). Catalysed by cystathionine gamma-lyase / homocysteine desulfhydrase: mccB (BF29_1572).

## Ornithine biosynthesis, glutamate => ornithine (module M00028, complete in this genome)
(1) L-Glutamate => N-Acetyl-L-glutamate. Acetyl-CoA + L-Glutamate <=> CoA + N-Acetyl-L-glutamate (R00259, EC 2.3.1.1). Catalysed by glutamate N-acetyltransferase / amino-acid N-acetyltransferase: argJ (BF29_530).
(2) N-Acetyl-L-glutamate => N-Acetyl-L-glutamate 5-phosphate. ATP + N-Acetyl-L-glutamate <=> ADP + N-Acetyl-L-glutamate 5-phosphate (R02649, EC 2.7.2.8). Catalysed by acetylglutamate kinase: argB (BF29_529).
(3) N-Acetyl-L-glutamate 5-phosphate => N-Acetyl-L-glutamate 5-semialdehyde. N-Acetyl-L-glutamate 5-semialdehyde + Orthophosphate + NADP+ <=> N-Acetyl-L-glutamate 5-phosphate + NADPH + H+ (R03443, EC 1.2.1.38). Catalysed by N-acetyl-gamma-glutamyl-phosphate reductase: argC (BF29_531).
(4) N-Acetyl-L-glutamate 5-semialdehyde => N-Acetylornithine. N-Acetylornithine + 2-Oxoglutarate <=> N-Acetyl-L-glutamate 5-semialdehyde + L-Glutamate (R02283, EC 2.6.1.11). Catalysed by acetylornithine/N-succinyldiaminopimelate aminotransferase: argD (BF29_528).
(5) N-Acetylornithine => L-Ornithine. N-Acetylornithine + L-Glutamate <=> L-Ornithine + N-Acetyl-L-glutamate (R02282, EC 2.3.1.35). Catalysed by glutamate N-acetyltransferase / amino-acid N-acetyltransferase: argJ.

## Pentose phosphate pathway, non-oxidative phase, fructose-6P => ribose-5P (module M00007, complete in this genome)
(1) D-Fructose 6-phosphate + D-Glyceraldehyde 3-phosphate <=> D-Erythrose 4-phosphate + D-Xylulose 5-phosphate (R01067, EC 2.2.1.1). Catalysed by transketolase: tkt (BF29_547).
(2) D-Erythrose 4-phosphate + D-Fructose 6-phosphate <=> Sedoheptulose 7-phosphate + D-Glyceraldehyde 3-phosphate. Sedoheptulose 7-phosphate + D-Glyceraldehyde 3-phosphate <=> D-Erythrose 4-phosphate + D-Fructose 6-phosphate (R08575, EC 2.2.1.2). Catalysed by transaldolase: fsa (BF29_2077).
(3) Sedoheptulose 7-phosphate + D-Glyceraldehyde 3-phosphate <=> D-Ribose 5-phosphate + D-Xylulose 5-phosphate (R01641, EC 2.2.1.1). Catalysed by transketolase: tkt.
(4) D-Xylulose 5-phosphate <=> D-Ribulose 5-phosphate. D-Ribulose 5-phosphate <=> D-Xylulose 5-phosphate (R01529, EC 5.1.3.1). Catalysed by ribulose-phosphate 3-epimerase: rpe (BF29_118).
(5) D-Ribulose 5-phosphate <=> D-Ribose 5-phosphate. D-Ribose 5-phosphate <=> D-Ribulose 5-phosphate (R01056, EC 5.3.1.6). Catalysed by ribose 5-phosphate isomerase A: rpiA (BF29_514); ribose 5-phosphate isomerase B: rpiB (BF29_2052).

## Citrate cycle, first carbon oxidation, oxaloacetate => 2-oxoglutarate (module M00010, complete in this genome)
(1) Oxaloacetate + Acetyl-CoA => Citrate. Citrate + CoA <=> Acetyl-CoA + H2O + Oxaloacetate (R00351, EC 2.3.3.1, 2.3.3.5). Catalysed by citrate synthase: mmgD (BF29_3052); 2-methylcitrate synthase: citZ (BF29_1041).
(2) Citrate => Isocitrate. Citrate <=> cis-Aconitate + H2O (R01325, EC 4.2.1.3). Catalysed by aconitate hydratase A / 2-methylisocitrate dehydratase: acnA (BF29_367). Then: Isocitrate <=> cis-Aconitate + H2O (R01900, EC 4.2.1.3). Catalysed by aconitate hydratase A / 2-methylisocitrate dehydratase: acnA. Alternatively: Citrate <=> Isocitrate (R01324, EC 4.2.1.3). Catalysed by aconitate hydratase A / 2-methylisocitrate dehydratase: acnA.
(3) Isocitrate => 2-Oxoglutarate. Isocitrate + NADP+ <=> Oxalosuccinate + NADPH + H+ (R01899, EC 1.1.1.42). Catalysed by isocitrate dehydrogenase: icd (BF29_1040). Then: Oxalosuccinate <=> 2-Oxoglutarate + CO2 (R00268, EC 1.1.1.42). Catalysed by isocitrate dehydrogenase: icd. Alternatively: Isocitrate + NADP+ <=> 2-Oxoglutarate + CO2 + NADPH + H+ (R00267, EC 1.1.1.42). Catalysed by isocitrate dehydrogenase: icd.

## Proline biosynthesis, glutamate => proline (module M00015, complete in this genome)
(1) L-Glutamate => L-Glutamyl 5-phosphate. ATP + L-Glutamate <=> ADP + L-Glutamyl 5-phosphate (R00239, EC 2.7.2.11). Catalysed by glutamate 5-kinase: proB (BF29_510).
(2) L-Glutamyl 5-phosphate => L-Glutamate 5-semialdehyde. L-Glutamate 5-semialdehyde + Orthophosphate + NADP+ <=> L-Glutamyl 5-phosphate + NADPH + H+ (R03313, EC 1.2.1.41). Catalysed by glutamate-5-semialdehyde dehydrogenase: proA (BF29_509).
(3) L-Glutamate 5-semialdehyde => (S)-1-Pyrroline-5-carboxylate. L-Glutamate 5-semialdehyde <=> (S)-1-Pyrroline-5-carboxylate + H2O (R03314). Non-enzymatic.
(4) (S)-1-Pyrroline-5-carboxylate => L-Proline. L-Proline + NADP+ <=> (S)-1-Pyrroline-5-carboxylate + NADPH + H+ (R01251, EC 1.5.1.2). Catalysed by pyrroline-5-carboxylate reductase: proC (BF29_681).

## Arginine biosynthesis, ornithine => arginine (module M00844, complete in this genome)
(1) Carbamoyl phosphate + L-Ornithine => L-Citrulline. Carbamoyl phosphate + L-Ornithine <=> Orthophosphate + L-Citrulline (R01398, EC 2.1.3.3). Catalysed by ornithine carbamoyltransferase: argF (BF29_525).
(2) L-Citrulline + L-Aspartate => N-(L-Arginino)succinate. ATP + L-Citrulline + L-Aspartate <=> AMP + Diphosphate + N-(L-Arginino)succinate (R01954, EC 6.3.4.5). Catalysed by argininosuccinate synthase: argG (BF29_524).
(3) N-(L-Arginino)succinate => L-Arginine + Fumarate. N-(L-Arginino)succinate <=> Fumarate + L-Arginine (R01086, EC 4.3.2.1). Catalysed by argininosuccinate lyase: argH (BF29_523).

## Cysteine biosynthesis, serine => cysteine (module M00021, complete in this genome)
(1) L-Serine => O-Acetyl-L-serine. L-Serine + Acetyl-CoA <=> O-Acetyl-L-serine + CoA (R00586, EC 2.3.1.30). Catalysed by serine O-acetyltransferase: cysE (BF29_2393).
(2) O-Acetyl-L-serine + Hydrogen sulfide => L-Cysteine. O-Acetyl-L-serine + Hydrogen sulfide <=> L-Cysteine + Acetate (R00897, EC 2.5.1.47). Catalysed by cysteine synthase: cysK (BF29_2335).

## Lysine biosynthesis, succinyl-DAP pathway, aspartate => lysine (module M00016, partly present)
(1) L-Aspartate => 4-Phospho-L-aspartate. Reaction R00480 (BF29_217, BF29_991), as in step 1 of module M00525.
(2) 4-Phospho-L-aspartate => L-Aspartate 4-semialdehyde. Reaction R02291 (asd), as in step 2 of module M00525.
(3) L-Aspartate 4-semialdehyde => (2S,4S)-4-Hydroxy-2,3,4,5-tetrahydrodipicolinate. Reaction R10147 (dapA), as in step 3 of module M00525.
(4) (2S,4S)-4-Hydroxy-2,3,4,5-tetrahydrodipicolinate => 2,3,4,5-Tetrahydrodipicolinate. Reaction R04198 (dapB), as in step 4 of module M00525. Alternatively: Reaction R04199 (dapB), as in step 4 of module M00525.
(5) 2,3,4,5-Tetrahydrodipicolinate => N-Succinyl-2-L-amino-6-oxoheptanedioate. Reaction R04365. No gene is listed for this step.
(6) N-Succinyl-2-L-amino-6-oxoheptanedioate => N-Succinyl-LL-2,6-diaminoheptanedioate. N-Succinyl-LL-2,6-diaminoheptanedioate + 2-Oxoglutarate <=> N-Succinyl-2-L-amino-6-oxoheptanedioate + L-Glutamate (R04475, EC 2.6.1.17). Catalysed by acetylornithine/N-succinyldiaminopimelate aminotransferase: argD.
(7) N-Succinyl-LL-2,6-diaminoheptanedioate => LL-2,6-Diaminoheptanedioate. N-Succinyl-LL-2,6-diaminoheptanedioate + H2O <=> Succinate + LL-2,6-Diaminoheptanedioate (R02734, EC 3.5.1.18). Catalysed by succinyl-diaminopimelate desuccinylase: BF29_1125.
(8) LL-2,6-Diaminoheptanedioate => meso-2,6-Diaminoheptanedioate. Reaction R02735 (dapF), as in step 8 of module M00525.
(9) meso-2,6-Diaminoheptanedioate => L-Lysine. Reaction R00451 (lysA), as in step 9 of module M00525.

## Histidine biosynthesis, PRPP => histidine (module M00026, partly present)
(1) 5-Phospho-alpha-D-ribose 1-diphosphate => 1-(5-Phospho-D-ribosyl)-ATP. 1-(5-Phospho-D-ribosyl)-ATP + Diphosphate <=> ATP + 5-Phospho-alpha-D-ribose 1-diphosphate (R01071, EC 2.4.2.17). Catalysed by ATP phosphoribosyltransferase: hisG (BF29_322); ATP phosphoribosyltransferase regulatory subunit: BF29_321.
(2) 1-(5-Phospho-D-ribosyl)-ATP => Phosphoribosyl-AMP. 1-(5-Phospho-D-ribosyl)-ATP + H2O <=> Phosphoribosyl-AMP + Diphosphate (R04035, EC 3.6.1.31). Catalysed by phosphoribosyl-AMP cyclohydrolase / phosphoribosyl-ATP pyrophosphohydrolase: hisE (BF29_328).
(3) Phosphoribosyl-AMP => 5-(5-Phospho-D-ribosylaminoformimino)-1-(5-phosphoribosyl)-imidazole-4-carboxamide. Phosphoribosyl-AMP + H2O <=> 5-(5-Phospho-D-ribosylaminoformimino)-1-(5-phosphoribosyl)-imidazole-4-carboxamide (R04037, EC 3.5.4.19). Catalysed by phosphoribosyl-AMP cyclohydrolase / phosphoribosyl-ATP pyrophosphohydrolase: hisE.
(4) 5-(5-Phospho-D-ribosylaminoformimino)-1-(5-phosphoribosyl)-imidazole-4-carboxamide <=> N-(5'-Phospho-D-1'-ribulosylformimino)-5-amino-1-(5''-phospho-D-ribosyl)-4-imidazolecarboxamide (R04640, EC 5.3.1.16). Catalysed by phosphoribosylformimino-5-aminoimidazole carboxamide ribotide isomerase: hisA (BF29_326).
(5) N-(5'-Phospho-D-1'-ribulosylformimino)-5-amino-1-(5''-phospho-D-ribosyl)-4-imidazolecarboxamide => D-erythro-1-(Imidazol-4-yl)glycerol 3-phosphate. N-(5'-Phospho-D-1'-ribulosylformimino)-5-amino-1-(5''-phospho-D-ribosyl)-4-imidazolecarboxamide + L-Glutamine <=> D-erythro-1-(Imidazol-4-yl)glycerol 3-phosphate + 1-(5'-Phosphoribosyl)-5-amino-4-imidazolecarboxamide + L-Glutamate (R04558, EC 4.3.2.10). Catalysed by imidazole glycerol-phosphate synthase subunit HisF: hisF (BF29_327); imidazole glycerol-phosphate synthase subunit HisH: hisH (BF29_325).
(6) D-erythro-1-(Imidazol-4-yl)glycerol 3-phosphate => 3-(Imidazol-4-yl)-2-oxopropyl phosphate. D-erythro-1-(Imidazol-4-yl)glycerol 3-phosphate <=> 3-(Imidazol-4-yl)-2-oxopropyl phosphate + H2O (R03457, EC 4.2.1.19). Catalysed by imidazoleglycerol-phosphate dehydratase: BF29_324.
(7) 3-(Imidazol-4-yl)-2-oxopropyl phosphate => L-Histidinol phosphate. L-Histidinol phosphate + 2-Oxoglutarate <=> 3-(Imidazol-4-yl)-2-oxopropyl phosphate + L-Glutamate (R03243, EC 2.6.1.9). Catalysed by histidinol-phosphate aminotransferase: hisC (BF29_602).
(8) L-Histidinol phosphate => L-Histidinol. Reaction R03013. No gene is listed for this step.
(9) L-Histidinol => L-Histidinal. L-Histidinol + NAD+ <=> L-Histidinal + NADH + H+ (R03012, EC 1.1.1.23). Catalysed by histidinol dehydrogenase: hisD (BF29_323).
(10) L-Histidinal => L-Histidine. L-Histidinal + H2O + NAD+ <=> L-Histidine + NADH + H+ (R01163, EC 1.1.1.23). Catalysed by histidinol dehydrogenase: hisD.

## Phenylalanine biosynthesis, chorismate => phenylpyruvate => phenylalanine (module M00024, partly present)
(1) Chorismate <=> Prephenate (R01715, EC 5.4.99.5). Catalysed by chorismate mutase: aroH (BF29_603); chorismate mutase: BF29_919; 3-deoxy-7-phosphoheptulonate synthase / chorismate mutase: aroA.
(2) Prephenate => Phenylpyruvate. Prephenate <=> Phenylpyruvate + H2O + CO2 (R01373, EC 4.2.1.51). Catalysed by prephenate dehydratase: BF29_918.
(3) Phenylpyruvate => L-Phenylalanine. L-Phenylalanine + 2-Oxoglutarate <=> Phenylpyruvate + L-Glutamate (R00694, EC 2.6.1.1, 2.6.1.9). Catalysed by aspartate aminotransferase: BF29_577; histidinol-phosphate aminotransferase: hisC; aspartate aminotransferase: BF29_3111.

## Tyrosine biosynthesis, chorismate => HPP => tyrosine (module M00025, partly present)
(1) Chorismate => Prephenate. Reaction R01715 (aroH, BF29_919, aroA), as in step 1 of module M00024.
(2) Prephenate => 3-(4-Hydroxyphenyl)pyruvate. Prephenate + NAD+ <=> 3-(4-Hydroxyphenyl)pyruvate + CO2 + NADH + H+ (R01728, EC 1.3.1.12). Catalysed by prephenate dehydrogenase: BF29_601.
(3) 3-(4-Hydroxyphenyl)pyruvate => L-Tyrosine. L-Tyrosine + 2-Oxoglutarate <=> 3-(4-Hydroxyphenyl)pyruvate + L-Glutamate (R00734, EC 2.6.1.1, 2.6.1.9). Catalysed by aspartate aminotransferase: BF29_577; histidinol-phosphate aminotransferase: hisC; aspartate aminotransferase: BF29_3111.

## Formaldehyde assimilation, ribulose monophosphate pathway (module M00345, partly present)
(1) D-Ribulose 5-phosphate + Formaldehyde <=> D-arabino-Hex-3-ulose 6-phosphate. Reaction R05338. No gene is listed for this step.
(2) D-arabino-Hex-3-ulose 6-phosphate <=> D-Fructose 6-phosphate (R05339, EC 5.3.1.27). Catalysed by 6-phospho-3-hexuloisomerase: hxlB (BF29_2768), BF29_3094.
(3) D-Fructose 6-phosphate <=> D-Fructose 1,6-bisphosphate. ATP + D-Fructose 6-phosphate <=> ADP + D-Fructose 1,6-bisphosphate (R00756, EC 2.7.1.11). Catalysed by 6-phosphofructokinase 1: pfkA (BF29_1045).
(4) D-Fructose 1,6-bisphosphate <=> D-Glyceraldehyde 3-phosphate. D-Fructose 1,6-bisphosphate <=> Glycerone phosphate + D-Glyceraldehyde 3-phosphate (R01068, EC 4.1.2.13). Catalysed by fructose-bisphosphate aldolase, class I: fda (BF29_1685); fructose-bisphosphate aldolase, class II: fba (BF29_2078).

## Isoleucine biosynthesis, pyruvate => 2-oxobutanoate (module M00535, partly present)
(1) Pyruvate => (R)-2-Methylmalate. Reaction R07399. No gene is listed for this step.
(2) (R)-2-Methylmalate => 2-Methylmaleate. (R)-2-Methylmalate <=> 2-Methylmaleate + H2O (R03896, EC 4.2.1.35). Catalysed by 3-isopropylmalate/(R)-2-methylmalate dehydratase large subunit: leuC (BF29_1505); 3-isopropylmalate/(R)-2-methylmalate dehydratase small subunit: leuD (BF29_1504).
(3) 2-Methylmaleate => D-erythro-3-Methylmalate. 2-Methylmaleate + H2O <=> D-erythro-3-Methylmalate (R03898, EC 4.2.1.35). Catalysed by 3-isopropylmalate/(R)-2-methylmalate dehydratase large subunit: leuC; 3-isopropylmalate/(R)-2-methylmalate dehydratase small subunit: leuD.
(4) D-erythro-3-Methylmalate => 2-Oxobutanoate. 2-Oxobutanoate + CO2 + NADH + H+ <=> D-erythro-3-Methylmalate + NAD+ (R00994, EC 1.1.1.85). Catalysed by 3-isopropylmalate dehydrogenase: leuB (BF29_1506).

## Further reactions
* 2,3,4,5-Tetrahydrodipicolinate => LL-2,6-Diaminoheptanedioate. LL-2,6-Diaminoheptanedioate + 2-Oxoglutarate <=> 2,3,4,5-Tetrahydrodipicolinate + L-Glutamate + H2O (R07613, EC 2.6.1.83). Catalysed by LL-diaminopimelate aminotransferase: BF29_522.
* L-Threonine => 2-Oxobutanoate. L-Threonine <=> 2-Oxobutanoate + Ammonia (R00996, EC 4.3.1.19). Catalysed by threonine dehydratase: ilvA (BF29_1503).
* L-Arginine => L-Ornithine + Urea. L-Arginine + H2O <=> L-Ornithine + Urea (R00551, EC 3.5.3.1). Catalysed by arginase: rocF (BF29_2639).
* O-Phospho-L-homoserine => L-Threonine. O-Phospho-L-homoserine + H2O <=> L-Threonine + Orthophosphate (R01466, EC 4.2.3.1). Catalysed by threonine synthase: thrC (BF29_3062).
* 3-Phospho-D-glycerate <=> 3-Phosphonooxypyruvate. 3-Phospho-D-glycerate + NAD+ <=> 3-Phosphonooxypyruvate + NADH + H+ (R01513, EC 1.1.1.95). Catalysed by D-3-phosphoglycerate dehydrogenase / 2-oxoglutarate reductase: serA (BF29_1500).
* L-Arogenate => L-Phenylalanine. L-Arogenate <=> L-Phenylalanine + H2O + CO2 (R00691, EC 4.2.1.51). Catalysed by prephenate dehydratase: BF29_918.
* D-Ribose 5-phosphate => 5-Phospho-alpha-D-ribose 1-diphosphate. ATP + D-Ribose 5-phosphate <=> AMP + 5-Phospho-alpha-D-ribose 1-diphosphate (R01049, EC 2.7.6.1). Catalysed by ribose-phosphate pyrophosphokinase: prs (BF29_2313).
* 3-Methyl-2-oxobutanoic acid => alpha-Isopropylmalate. alpha-Isopropylmalate + CoA <=> Acetyl-CoA + 3-Methyl-2-oxobutanoic acid + H2O (R01213, EC 2.3.3.13). Catalysed by 2-isopropylmalate synthase: leuA (BF29_1507).
* alpha-Isopropylmalate => (2R,3S)-3-Isopropylmalate. (2R,3S)-3-Isopropylmalate <=> alpha-Isopropylmalate (R10170, EC 4.2.1.33). Catalysed by 3-isopropylmalate/(R)-2-methylmalate dehydratase large subunit: leuC; 3-isopropylmalate/(R)-2-methylmalate dehydratase small subunit: leuD.
* (2R,3S)-3-Isopropylmalate => 4-Methyl-2-oxopentanoate. (2R,3S)-3-Isopropylmalate + NAD+ <=> 4-Methyl-2-oxopentanoate + CO2 + NADH + H+ (R10052, EC 1.1.1.85). Catalysed by 3-isopropylmalate dehydrogenase: leuB.
* L-Aspartate <=> Oxaloacetate. L-Aspartate + 2-Oxoglutarate <=> Oxaloacetate + L-Glutamate (R00355, EC 2.6.1.1). Catalysed by aspartate aminotransferase: BF29_577; aspartate aminotransferase: BF29_3111.
* L-Aspartate => L-Asparagine. ATP + L-Aspartate + L-Glutamine + H2O <=> AMP + Diphosphate + L-Asparagine + L-Glutamate (R00578, EC 6.3.5.4). Catalysed by asparagine synthase (glutamine-hydrolysing): asnB (BF29_1139), asnB (BF29_2147).
* L-Glutamate => L-Glutamine. ATP + L-Glutamate + Ammonia <=> ADP + Orthophosphate + L-Glutamine (R00253, EC 6.3.1.2). Catalysed by glutamine synthetase: glnA (BF29_552).
* L-Glutamine => L-Glutamate. 2 L-Glutamate + NADP+ <=> L-Glutamine + 2-Oxoglutarate + NADPH + H+ (R00114, EC 1.4.1.13). Catalysed by glutamate synthase (NADPH) large chain: BF29_1476; glutamate synthase (NADPH) small chain: gltD (BF29_1478).
* Glycine <=> L-Serine. 5,10-Methylenetetrahydrofolate + Glycine + H2O <=> Tetrahydrofolate + L-Serine (R00945, EC 2.1.2.1). Catalysed by glycine hydroxymethyltransferase: BF29_2049.
* L-Serine => Pyruvate. L-Serine <=> Pyruvate + Ammonia (R00220, EC 4.3.1.17, 4.3.1.19). Catalysed by L-serine dehydratase: sdaAB (BF29_124), sdaAA (BF29_125); threonine dehydratase: ilvA.
* (S)-1-Pyrroline-5-carboxylate => L-Proline. L-Proline + NAD+ <=> (S)-1-Pyrroline-5-carboxylate + NADH + H+ (R01248, EC 1.5.1.2). Catalysed by pyrroline-5-carboxylate reductase: proC.
* O-Phospho-L-serine => L-Cysteine. O-Phospho-L-serine + Hydrogen sulfide <=> L-Cysteine + Orthophosphate (R07274, EC 2.5.1.47). Catalysed by cysteine synthase: cysK.
* L-Histidinol => L-Histidine. L-Histidinol + 2 NAD+ + H2O <=> L-Histidine + 2 NADH + 2 H+ (R01158, EC 1.1.1.23). Catalysed by histidinol dehydrogenase: hisD.
* L-Leucine <=> 4-Methyl-2-oxopentanoate. L-Leucine + 2-Oxoglutarate <=> 4-Methyl-2-oxopentanoate + L-Glutamate (R01090, EC 2.6.1.42). Catalysed by branched-chain amino acid aminotransferase: ilvE.

## Modules complete in this genome
* Lysine biosynthesis, DAP aminotransferase pathway, aspartate => lysine (M00527)
* Valine/isoleucine biosynthesis, pyruvate => valine / 2-oxobutanoate => isoleucine (M00019)
* Cysteine biosynthesis, serine => cysteine (M00021)
* Shikimate pathway, phosphoenolpyruvate + erythrose-4P => chorismate (M00022)
* Tryptophan biosynthesis, chorismate => tryptophan (M00023)
* Ornithine biosynthesis, glutamate => ornithine (M00028)
* Citrate cycle, first carbon oxidation, oxaloacetate => 2-oxoglutarate (M00010)
* Glycolysis, core module involving three-carbon compounds (M00002)
* PRPP biosynthesis, ribose-5P => PRPP (M00005)
* Lysine biosynthesis, acetyl-DAP pathway, aspartate => lysine (M00525)
* Pentose phosphate pathway, non-oxidative phase, fructose-6P => ribose-5P (M00007)
* Proline biosynthesis, glutamate => proline (M00015)
* Methionine biosynthesis, aspartate => homoserine => methionine (M00017)
* Threonine biosynthesis, aspartate => homoserine => threonine (M00018)
* Isoleucine biosynthesis, threonine => 2-oxobutanoate => isoleucine (M00570)
* Leucine biosynthesis, 2-oxoisovalerate => 2-oxoisocaproate (M00432)
* Cysteine biosynthesis, methionine => cysteine (M00609)
* Arginine biosynthesis, ornithine => arginine (M00844)
